One subsystem of AGORA2 Bacillus cereus ISP3191, a genome-scale metabolic model of Bacillus cereus ISP3191, version 2.01: 3 reactions and 2 genes.

1. 3-Hydroxy-OPC4-CoA :NAD+ Oxidoreductase
   3-Hydroxy-OPC4-CoA + NAD+ <=> 3-Oxo-OPC4-CoA + H+ + NADH  (cytosol)
   Genes: WP_000486382.1 or IGW_RS26550

2. 3-Hydroxy-OPC6-CoA:NAD+ Oxidoreductase
   3-Hydroxy-OPC6-CoA + NAD+ <=> 3-Oxo-OPC6-CoA + H+ + NADH  (cytosol)
   Genes: IGW_RS26550 or WP_000486382.1

3. 3-Hydroxy-OPC8-CoA:NAD+ Oxidoreductase
   3-Hydroxy-OPC8-CoA + NAD+ <=> 3-Oxo-OPC8-CoA + H+ + NADH  (cytosol)
   Genes: WP_000486382.1 or IGW_RS26550

Subsystem: Fatty acid biosynthesis